Propanoate metabolism - Mycobacterium avium subsp. paratuberculosis E1
KEGG pathway mavi00640
Organism: Mycobacterium avium subsp. paratuberculosis E1 (Prokaryotes > Bacteria > Actinomycetota > Mycobacterium)
Genes are placed on KEGG's reference pathway by orthology. The organism may not use every step.
Class: Metabolism > Carbohydrate metabolism

[Propanoyl-CoA metabolism, propanoyl-CoA => succinyl-CoA (module M00741, complete in this genome)]
1) Propanoyl-CoA => (S)-Methylmalonyl-CoA. ATP + Propanoyl-CoA + HCO3- <=> ADP + Orthophosphate + (S)-Methylmalonyl-CoA (R01859, EC 6.4.1.3). Catalysed by acetyl-CoA/propionyl-CoA/long-chain acyl-CoA carboxylase, biotin carboxylase, biotin carboxyl carrier protein: RC58_01800; acetyl-CoA/propionyl-CoA carboxylase carboxyl transferase subunit: RC58_09120; propionyl-CoA/long-chain acyl-CoA carboxylase carboxyl transferase subunit: RC58_01825; acyl-CoA carboxylase epsilon subunit: RC58_01820.
2) (S)-Methylmalonyl-CoA <=> (R)-Methylmalonyl-CoA. (R)-Methylmalonyl-CoA <=> (S)-Methylmalonyl-CoA (R02765, EC 5.1.99.1). Catalysed by methylmalonyl-CoA/ethylmalonyl-CoA epimerase: RC58_06875.
3) (R)-Methylmalonyl-CoA <=> Succinyl-CoA (R00833, EC 5.4.99.2). Catalysed by methylmalonyl-CoA mutase: RC58_13035, RC58_13040; methylmalonyl-CoA mutase, N-terminal domain: RC58_15815; methylmalonyl-CoA mutase, C-terminal domain: RC58_15810.

[Further reactions]
* Propanoyl-CoA <=> Propenoyl-CoA. Propanoyl-CoA + Oxygen <=> Propenoyl-CoA + Hydrogen peroxide (R12356, EC 1.3.3.6). Catalysed by acyl-CoA oxidase: RC58_08610.
* Propenoyl-CoA <=> 3-Hydroxypropionyl-CoA. 3-Hydroxypropionyl-CoA <=> Propenoyl-CoA + H2O (R03045, EC 4.2.1.17). Catalysed by enoyl-CoA hydratase: RC58_03465, RC58_07540, RC58_13175, RC58_14070; 3-hydroxyacyl-CoA dehydrogenase / enoyl-CoA hydratase / 3-hydroxybutyryl-CoA epimerase: RC58_10550, RC58_15215.
* 3-Oxopropanoate => Acetyl-CoA. 3-Oxopropanoate + CoA + NAD+ <=> Acetyl-CoA + CO2 + NADH + H+ (R00705, EC 1.2.1.18, 1.2.1.27). Catalysed by malonate-semialdehyde dehydrogenase (acetylating) / methylmalonate-semialdehyde dehydrogenase: RC58_21560.
* 3-Oxopropanoate => Acetyl-CoA. 3-Oxopropanoate + CoA + NADP+ <=> Acetyl-CoA + CO2 + NADPH + H+ (R00706, EC 1.2.1.18). Catalysed by malonate-semialdehyde dehydrogenase (acetylating) / methylmalonate-semialdehyde dehydrogenase: RC58_21560.
* Oxaloacetate + Propanoyl-CoA <=> 2-Methylcitrate. 2-Methylcitrate + CoA <=> Propanoyl-CoA + Oxaloacetate + H2O (R00931, EC 2.3.3.5). Catalysed by 2-methylcitrate synthase: RC58_17775.
* 2-Methylcitrate => (Z)-But-2-ene-1,2,3-tricarboxylate. 2-Methylcitrate <=> (Z)-But-2-ene-1,2,3-tricarboxylate + H2O (R04424, EC 4.2.1.79). Catalysed by 2-methylcitrate dehydratase: RC58_17765.
* (Z)-But-2-ene-1,2,3-tricarboxylate <=> (2S,3R)-3-Hydroxybutane-1,2,3-tricarboxylate. (2S,3R)-3-Hydroxybutane-1,2,3-tricarboxylate <=> (Z)-But-2-ene-1,2,3-tricarboxylate + H2O (R04425, EC 4.2.1.99). Catalysed by aconitate hydratase A / 2-methylisocitrate dehydratase: acnA (RC58_13155).
* (2S,3R)-3-Hydroxybutane-1,2,3-tricarboxylate <=> Succinate. (2S,3R)-3-Hydroxybutane-1,2,3-tricarboxylate <=> Pyruvate + Succinate (R00409, EC 4.1.3.30). Catalysed by isocitrate/methylisocitrate lyase: RC58_10925, RC58_20255; methylisocitrate lyase: RC58_17770.
* Propanoyl-CoA <=> Propionyladenylate. Propionyladenylate + CoA <=> AMP + Propanoyl-CoA (R00926, EC 6.2.1.1). Catalysed by acetyl-CoA synthetase: RC58_17185.
* Propionyladenylate <=> Propanoate. ATP + Propanoate <=> Diphosphate + Propionyladenylate (R01354, EC 6.2.1.1). Catalysed by acetyl-CoA synthetase: RC58_17185.
* Propanoyl phosphate <=> Propanoyl-CoA. Propanoyl-CoA + Orthophosphate <=> Propanoyl phosphate + CoA (R00921, EC 2.3.1.8). Catalysed by phosphate acetyltransferase: RC58_19865.
* Thiamin diphosphate + 2-Oxobutanoate => 2-(alpha-Hydroxypropyl)thiamine diphosphate. 2-Oxobutanoate + Thiamin diphosphate <=> 2-(alpha-Hydroxypropyl)thiamine diphosphate + CO2 (R10996, EC 1.2.4.4). Catalysed by 2-oxoisovalerate dehydrogenase E1 component subunit alpha: RC58_07525; 2-oxoisovalerate dehydrogenase E1 component subunit beta: RC58_07530.
* 2-(alpha-Hydroxypropyl)thiamine diphosphate + Enzyme N6-(lipoyl)lysine <=> Enzyme N6-(S-propyldihydrolipoyl)lysine + Thiamin diphosphate (R10997, EC 1.2.4.4). Catalysed by 2-oxoisovalerate dehydrogenase E1 component subunit alpha: RC58_07525; 2-oxoisovalerate dehydrogenase E1 component subunit beta: RC58_07530.
* Enzyme N6-(S-propyldihydrolipoyl)lysine => Enzyme N6-(dihydrolipoyl)lysine + Propanoyl-CoA. Propanoyl-CoA + Enzyme N6-(dihydrolipoyl)lysine <=> CoA + Enzyme N6-(S-propyldihydrolipoyl)lysine (R10998, EC 2.3.1.168). Catalysed by 2-oxoisovalerate dehydrogenase E2 component (dihydrolipoyl transacylase): RC58_07535.
* Enzyme N6-(dihydrolipoyl)lysine => Enzyme N6-(lipoyl)lysine. Enzyme N6-(dihydrolipoyl)lysine + NAD+ <=> Enzyme N6-(lipoyl)lysine + NADH + H+ (R07618, EC 1.8.1.4). Catalysed by dihydrolipoyl dehydrogenase: RC58_20230.
* Propanoate <=> Propanoyl phosphate. ATP + Propanoate <=> ADP + Propanoyl phosphate (R01353, EC 2.7.2.1). Catalysed by acetate kinase: RC58_19870.
* beta-Alanine <=> 3-Oxopropanoate. beta-Alanine + 2-Oxoglutarate <=> 3-Oxopropanoate + L-Glutamate (R00908, EC 2.6.1.19). Catalysed by 4-aminobutyrate aminotransferase / (S)-3-amino-2-methylpropionate transaminase / 5-aminovalerate transaminase: RC58_13950.
* Acetyl-CoA => Malonyl-CoA. ATP + Acetyl-CoA + HCO3- <=> ADP + Orthophosphate + Malonyl-CoA (R00742, EC 6.4.1.2). Catalysed by acetyl-CoA carboxylase biotin carboxyl carrier protein: RC58_02225; acetyl-CoA/propionyl-CoA/long-chain acyl-CoA carboxylase, biotin carboxylase, biotin carboxyl carrier protein: RC58_01800; acetyl-CoA/propionyl-CoA carboxylase carboxyl transferase subunit: RC58_09120.
* (S)-Methylmalonate semialdehyde => Propanoyl-CoA. (S)-Methylmalonate semialdehyde + CoA + NAD+ <=> Propanoyl-CoA + CO2 + NADH + H+ (R00935, EC 1.2.1.27). Catalysed by malonate-semialdehyde dehydrogenase (acetylating) / methylmalonate-semialdehyde dehydrogenase: RC58_21560.
* Succinate <=> Succinyl-CoA. ATP + Succinate + CoA <=> ADP + Orthophosphate + Succinyl-CoA (R00405, EC 6.2.1.5). Catalysed by succinyl-CoA synthetase alpha subunit: RC58_14710; succinyl-CoA synthetase beta subunit: RC58_14715.

[Modules complete in this genome]
* Propanoyl-CoA metabolism, propanoyl-CoA => succinyl-CoA (M00741)
* Methylcitrate cycle (M00982)
